One subsystem of blankName (saracardoso/Metabolic_Models), a genome-scale metabolic model of Homo sapiens: 6 reactions and 3 genes.

- H2O + thiamin-PP -> H+ + Pi + thiamin-P in the mitochondria. MAR08744, encoded by NTPCR. Closed in the default model.
- ATP + thiamin -> AMP + H+ + thiamin-PP in the cytosol. MAR04204 (EC 2.7.6.2), encoded by TPK1.
- ATP + thiamin-PP -> ADP + thiamin-PPP in the cytosol. MAR04206 (EC 2.7.6.2), encoded by TPK1. Closed in the default model.
- H2O + thiamin-PPP -> H+ + Pi + thiamin-PP in the cytosol. MAR04207 (EC 3.6.1.28), encoded by THTPA. Closed in the default model.
- H2O + thiamin-PP -> H+ + Pi + thiamin-P in the cytosol. MAR04208 (EC 3.6.1.15), encoded by NTPCR. Closed in the default model.
- H2O + thiamin-P -> Pi + thiamin in the cytosol. MAR08748, no gene assigned.

Genes: TPK1, THTPA, NTPCR

Subsystem: Thiamine metabolism